One subsystem of 153 (SBRG/bigg_models), a genome-scale metabolic model of an organism or community that the file does not name: 117 reactions and 75 genes.

1. Silver transport out via proton antiport
   silver [cytosol] + H+ [extracellular] -> H+ [cytosol] + silver [extracellular]
   Genes: ETEC_0600 and ETEC_0601 and ETEC_0602 and ETEC_0603

2. Aerobactin reductase
   FADH2 + 2 Aerobactin -> 2 H+ + 2 aerobactin minus Fe3 + FAD + 2 Fe2+  (cytosol)

3. Aerobactin secretion (to periplasm)
   H+ [periplasm] + aerobactin minus Fe3 [cytosol] -> H+ [cytosol] + aerobactin minus Fe3 [periplasm]

4. Iron (Fe+2) transport out via proton antiport (periplasm)
   H+ [periplasm] + Fe2+ [cytosol] -> H+ [cytosol] + Fe2+ [periplasm]
   Genes: ETEC_4184

5. Iron (II) transport via ABC system (periplasm)
   ATP [cytosol] + H2O [cytosol] + Fe2+ [periplasm] -> H+ [cytosol] + ADP [cytosol] + Fe2+ [cytosol] + Phosphate [cytosol]
   Genes: ETEC_3659

6. Iron (II) transport in via proton symport (periplasm)
   H+ [periplasm] + Fe2+ [periplasm] -> H+ [cytosol] + Fe2+ [cytosol]
   Genes: ETEC_2510

7. Iron (+2) transport in via permease (no H+)
   Fe2+ [periplasm] -> Fe2+ [cytosol]
   Genes: ETEC_3312

8. Ferroxidase, EC 1.16.3.1
   O2 + 4 H+ + 4 Fe2+ -> 2 H2O + 4 Fe3+  (periplasm)
   Genes: ETEC_0119

9. Iron (III) transport via ABC system (periplasm to cytoplasm), EC 3.6.3.30
   ATP [cytosol] + H2O [cytosol] + Fe3+ [periplasm] -> Phosphate [cytosol] + Fe3+ [cytosol] + H+ [cytosol] + ADP [cytosol]

10. Aerobactin reductase
   Reduced FMN + 2 Aerobactin -> 2 Fe2+ + 2 H+ + FMN + 2 aerobactin minus Fe3  (cytosol)

11. Aerobactin reductase
   Reduced riboflavin + 2 Aerobactin -> Riboflavin + 2 H+ + 2 aerobactin minus Fe3 + 2 Fe2+  (cytosol)

12. Aerobactin Fe-loading reaction (spontaneous)
   Fe3+ + aerobactin minus Fe3 -> Aerobactin  (extracellular)
   Genes: none (spontaneous)

13. Calcium (Ca+2) transport out via proton antiport (periplasm)
   H+ [periplasm] + Calcium [cytosol] -> H+ [cytosol] + Calcium [periplasm]
   Genes: ETEC_1322

14. Calcium / sodium antiporter (1:1)
   Sodium [periplasm] + Calcium [cytosol] <-> Sodium [cytosol] + Calcium [periplasm]
   Genes: ETEC_3461

15. Chloride transport out via proton antiport (2:1) (periplasm)
   H+ [cytosol] + 2 Chloride [periplasm] -> H+ [periplasm] + 2 Chloride [cytosol]
   Genes: ETEC_0151 or ETEC_1626

16. Coprogen(Fe(III)) reductase
   2 coprogen + FADH2 -> 2 coprogen unloaded (no Fe(III)) + 2 H+ + FAD + 2 Fe2+  (cytosol)

17. Coprogen unloaded secretion
   coprogen unloaded (no Fe(III)) [cytosol] + H+ [periplasm] -> H+ [cytosol] + coprogen unloaded (no Fe(III)) [periplasm]

18. Coprogen unloaded secretion (extracellular)
   coprogen unloaded (no Fe(III)) [periplasm] + H+ [periplasm] -> H+ [cytosol] + coprogen unloaded (no Fe(III)) [extracellular]

19. Coprogen Fe-loading reaction (spontaneaous)
   coprogen unloaded (no Fe(III)) + Fe3+ -> coprogen  (extracellular)
   Genes: none (spontaneous)

20. Coprogen(Fe(III)) reductase
   2 coprogen + Reduced FMN -> 2 coprogen unloaded (no Fe(III)) + 2 H+ + FMN + 2 Fe2+  (cytosol)

21. Coprogen(Fe(III)) reductase
   Reduced riboflavin + 2 coprogen -> 2 coprogen unloaded (no Fe(III)) + 2 H+ + Riboflavin + 2 Fe2+  (cytosol)

22. Copper (Cu +1) ABC transporter (periplasm), EC 3.6.3.54
   Cu+ [cytosol] + ATP [cytosol] + H2O [cytosol] -> Cu+ [periplasm] + Phosphate [cytosol] + H+ [cytosol] + ADP [cytosol]
   Genes: ETEC_0536

23. Cuprous Oxidase (Cu+1), EC 1.16.3
   4 Cu+ + O2 + 4 H+ -> 4 Cu2+ + 2 H2O  (periplasm)
   Genes: ETEC_0119

24. Copper transport in via permease (no H+)
   Cu2+ [periplasm] -> Cu2+ [cytosol]
   Genes: ETEC_3312

25. Copper (Cu+2) ABC transporter (periplasm), EC 3.6.3, 3.6.3.4
   ATP [cytosol] + H2O [cytosol] + Cu2+ [cytosol] -> Cu2+ [periplasm] + ADP [cytosol] + H+ [cytosol] + Phosphate [cytosol]
   Genes: ETEC_3715

26. Cyanide sulfurtransferase (periplasmic), EC 2.8.1.1
   Hydrogen cyanide + Thiosulfate -> H+ + Thiocyanate + Sulfite  (periplasm)
   Genes: ETEC_1412

27. FMNH2-dependent monooxygenase, EC 1.14.14.5
   Reduced FMN + Isethionic acid + O2 -> H+ + Sulfite + FMN + Glycolaldehyde + H2O  (cytosol)
   Genes: ETEC_1003

28. FMNH2-dependent monooxygenase (methanesulfonate), EC 1.14.14.34, 1.14.14.5, 1.14.14.
   Reduced FMN + O2 + methanesulfonate -> Formaldehyde + FMN + Sulfite + H+ + H2O  (cytosol)
   Genes: ETEC_1003

29. FMNH2-dependent monooxygenase (ethanesulfonate)
   ethanesulfonate + Reduced FMN + O2 -> Sulfite + H+ + H2O + FMN + Acetaldehyde  (cytosol)
   Genes: ETEC_1003

30. FMNH2-dependent monooxygenase (butanesulfonate), EC 1.14.14.5
   Reduced FMN + butanesulfonate + O2 -> Butanal + FMN + Sulfite + H+ + H2O  (cytosol)
   Genes: ETEC_1003

31. FMNH2-dependent monooxygenase (sulfoacetate)
   Reduced FMN + sulfoacetate + O2 -> Glyoxylate + Sulfite + H2O + FMN + H+  (cytosol)
   Genes: ETEC_1003

32. Iron transport from ferric-dicitrate via ABC system (periplasm)
   ATP [cytosol] + Fe(III)dicitrate [periplasm] + H2O [cytosol] -> H+ [cytosol] + Phosphate [cytosol] + 2 Citrate [cytosol] + Fe3+ [cytosol] + ADP [cytosol]
   Genes: ETEC_3163 and ETEC_3164 and ETEC_3165 and ETEC_3166

33. Ferric 2,3-dihydroxybenzoylserine transport via ABC system (periplasm)
   ATP [cytosol] + H2O [cytosol] + ferric 2,3-dihydroxybenzoylserine [periplasm] -> H+ [cytosol] + ADP [cytosol] + ferric 2,3-dihydroxybenzoylserine [cytosol] + Phosphate [cytosol]
   Genes: ETEC_0622 and ETEC_0618 and ETEC_0620 and ETEC_0619

34. Release of Fe(III) from ferric 2,3-dihydroxybenzoylserine
   ferric 2,3-dihydroxybenzoylserine -> Fe3+ + 2,3-dihydroxybenzoylserine  (cytosol)

35. Ferric-dicitrate transport via ABC system (periplasm)
   Fe(III)hydroxamate [periplasm] + ATP [cytosol] + H2O [cytosol] -> Phosphate [cytosol] + Fe(III)hydroxamate [cytosol] + ADP [cytosol] + H+ [cytosol]
   Genes: ETEC_0149 and ETEC_0147 and ETEC_0148

36. Fe(III)hydroxamate reductase
   2 Fe(III)hydroxamate + Reduced riboflavin -> Riboflavin + 2 H+ + 2 Fe2+ + 2 Fe(III)hydoxamate, unloaded  (cytosol)

37. Fe(III)hydroxamate unloaded secretion
   H+ [periplasm] + Fe(III)hydoxamate, unloaded [cytosol] -> H+ [cytosol] + Fe(III)hydoxamate, unloaded [periplasm]

38. Fe(III)hydroxamate unloaded secretion (extracellular)
   Fe(III)hydoxamate, unloaded [periplasm] + H+ [periplasm] -> H+ [cytosol] + Fe(III)hydoxamate, unloaded [extracellular]

39. Fe(III) hydroxamate Fe-loading reaction (spontaneaous)
   Fe3+ + Fe(III)hydoxamate, unloaded -> Fe(III)hydroxamate  (extracellular)
   Genes: none (spontaneous)

40. Fe(III)hydroxamate reductase
   2 Fe(III)hydroxamate + FADH2 -> 2 Fe(III)hydoxamate, unloaded + 2 H+ + FAD + 2 Fe2+  (cytosol)

41. Fe(III)hydroxamate reductase
   2 Fe(III)hydroxamate + Reduced FMN -> 2 Fe(III)hydoxamate, unloaded + 2 H+ + 2 Fe2+ + FMN  (cytosol)

42. Ferrichrome transport via ABC system (periplasm), EC 3.6.3.34
   Ferrichrome [periplasm] + ATP [cytosol] + H2O [cytosol] -> Ferrichrome [cytosol] + Phosphate [cytosol] + ADP [cytosol] + H+ [cytosol]
   Genes: ETEC_0149 and ETEC_0147 and ETEC_0148

43. Ferrichrome reductase
   FADH2 + 2 Ferrichrome -> 2 H+ + 2 Fe2+ + FAD + 2 Ferrichrome minus Fe(III)  (cytosol)

44. Ferrichrome (minus Fe) secretion (to periplasm)
   H+ [periplasm] + Ferrichrome minus Fe(III) [cytosol] -> H+ [cytosol] + Ferrichrome minus Fe(III) [periplasm]

45. Ferrichrome (minus Fe) secretion (to extracellular)
   H+ [periplasm] + Ferrichrome minus Fe(III) [periplasm] -> H+ [cytosol] + Ferrichrome minus Fe(III) [extracellular]

46. Ferrichrome Fe(III)-loading reaction (spontaneous)
   Fe3+ + Ferrichrome minus Fe(III) -> Ferrichrome  (extracellular)
   Genes: none (spontaneous)

47. Ferrichrome reductase
   2 Ferrichrome + Reduced FMN -> 2 Fe2+ + FMN + 2 H+ + 2 Ferrichrome minus Fe(III)  (cytosol)

48. Ferrichrome reductase
   2 Ferrichrome + Reduced riboflavin -> Riboflavin + 2 H+ + 2 Ferrichrome minus Fe(III) + 2 Fe2+  (cytosol)

49. Fe-enterobactin transport via ABC system (periplasm), EC 3.6.3.34
   ATP [cytosol] + Fe-enterobactin [periplasm] + H2O [cytosol] -> Phosphate [cytosol] + H+ [cytosol] + ADP [cytosol] + Fe-enterobactin [cytosol]
   Genes: ETEC_0622 and ETEC_0618 and ETEC_0620 and ETEC_0619

50. Enterochelin Esterase (Fe containing)
   Fe-enterobactin + 3 H2O -> 3 2,3-dihydroxybenzoylserine + Fe3+ + 3 H+  (cytosol)
   Genes: ETEC_0614

51. Fe-enterobactin reduction (Fe(III)-unloading)
   FADH2 + 2 Fe-enterobactin -> 2 Enterochelin + 2 H+ + FAD + 2 Fe2+  (cytosol)

52. Enterochelin Esterase, EC 3.1.1
   3 H2O + Enterochelin -> 3 H+ + 3 2,3-dihydroxybenzoylserine  (cytosol)
   Genes: ETEC_0614

53. Enterobactin hydrolase
   Enterochelin + H2O -> 2-3-dihydroxybenzoylserine trimer  (cytosol)
   Genes: ETEC_0614

54. Fe-enterobactin reduction (Fe(III)-unloading)
   Reduced FMN + 2 Fe-enterobactin -> 2 Enterochelin + FMN + 2 H+ + 2 Fe2+  (cytosol)

55. Fe-enterobactin reduction (Fe(III)-unloading)
   2 Fe-enterobactin + Reduced riboflavin -> Riboflavin + 2 Enterochelin + 2 H+ + 2 Fe2+  (cytosol)

56. Enterochelin transport (secretion periplasm)
   H+ [periplasm] + Enterochelin [periplasm] -> H+ [cytosol] + Enterochelin [extracellular]
   Genes: ETEC_3307

57. Enterobactin Fe(III) binding (spontaneous)
   Enterochelin + Fe3+ -> Fe-enterobactin  (extracellular)
   Genes: none (spontaneous)

58. Ferroxamine transport via ABC system (periplasm)
   ATP [cytosol] + H2O [cytosol] + ferroxamine [periplasm] -> H+ [cytosol] + ADP [cytosol] + ferroxamine [cytosol] + Phosphate [cytosol]
   Genes: ETEC_0149 and ETEC_0147 and ETEC_0148

59. Ferroxamine reductase
   2 ferroxamine + FADH2 -> 2 ferroxamine minus Fe(3) + 2 H+ + FAD + 2 Fe2+  (cytosol)
   Genes: ETEC_4669

60. Ferroxamine (minus Fe3) secretion (to periplasm)
   ferroxamine minus Fe(3) [cytosol] + H+ [periplasm] -> H+ [cytosol] + ferroxamine minus Fe(3) [periplasm]

61. Ferroxamine (minus Fe3) secretion (to extracellular)
   ferroxamine minus Fe(3) [periplasm] + H+ [periplasm] -> ferroxamine minus Fe(3) [extracellular] + H+ [cytosol]

62. Ferroxamine Fe3-loading reaction (spontaneous)
   Fe3+ + ferroxamine minus Fe(3) -> ferroxamine  (extracellular)
   Genes: none (spontaneous)

63. Ferroxamine reductase
   Reduced FMN + 2 ferroxamine -> 2 H+ + FMN + 2 Fe2+ + 2 ferroxamine minus Fe(3)  (cytosol)
   Genes: ETEC_4669

64. Ferroxamine reductase
   Reduced riboflavin + 2 ferroxamine -> 2 H+ + 2 ferroxamine minus Fe(3) + Riboflavin + 2 Fe2+  (cytosol)
   Genes: ETEC_4669

65. Hydrogen sulfide oxidation
   2 O2 + Hydrogen sulfide -> Sulfate + 2 H+  (cytosol)

66. Mercury (Hg+2) ABC transporter (periplasm)
   Hg2+ [cytosol] + ATP [cytosol] + H2O [cytosol] -> H+ [cytosol] + ADP [cytosol] + Hg2+ [periplasm] + Phosphate [cytosol]
   Genes: ETEC_3715

67. Mercury (Hg+2) transport out via proton antiport (periplasm)
   H+ [periplasm] + Hg2+ [cytosol] -> H+ [cytosol] + Hg2+ [periplasm]
   Genes: ETEC_4184

68. NO transport (diffusion)
   Nitric oxide [periplasm] <-> Nitric oxide [cytosol]
   Genes: none (spontaneous)

69. Magnesium (Mg+2) transport in/out via proton antiport (periplasm)
   2 H+ [cytosol] + magnesium [periplasm] <-> 2 H+ [periplasm] + magnesium [cytosol]

70. Magnesium (+2) transport in via diffusion
   magnesium [periplasm] -> magnesium [cytosol]
   Genes: ETEC_4094

71. Magnesium (Mg+2) ABC transporter (ubtake, periplasm), EC 3.6.3.2
   magnesium [periplasm] + ATP [cytosol] + H2O [cytosol] -> H+ [cytosol] + Phosphate [cytosol] + magnesium [cytosol] + ADP [cytosol]
   Genes: ETEC_4590

72. Molybdate transport via ABC system (periplasm), EC 3.6.3.29
   ATP [cytosol] + Molybdate [periplasm] + H2O [cytosol] -> H+ [cytosol] + ADP [cytosol] + Molybdate [cytosol] + Phosphate [cytosol]
   Genes: (ETEC_0767 and ETEC_0768 and ETEC_0769) or (ETEC_2535 and ETEC_2537 and ETEC_2536 and ETEC_4186) or (ETEC_2535 and ETEC_2538 and ETEC_2537 and ETEC_2536)

73. Nitrious oxide transport (diffusion)
   Nitrous oxide [periplasm] <-> Nitrous oxide [cytosol]
   Genes: none (spontaneous)

74. Sodium proton antiporter (H:NA is 1.5) (periplasm)
   2 Sodium [cytosol] + 3 H+ [periplasm] -> 2 Sodium [periplasm] + 3 H+ [cytosol]
   Genes: ETEC_1290

75. Sodium proton antiporter (H:NA is 2) (periplasm)
   2 H+ [periplasm] + Sodium [cytosol] -> 2 H+ [cytosol] + Sodium [periplasm]
   Genes: ETEC_0017

76. Sodium transport out via proton antiport (cytoplasm to periplasm)
   H+ [periplasm] + Sodium [cytosol] -> H+ [cytosol] + Sodium [periplasm]
   Genes: ETEC_0909 or ETEC_1322

77. Ammonia reversible transport (periplasm)
   Ammonium [periplasm] <-> Ammonium [cytosol]
   Genes: ETEC_0504 (can also be spontaneous)

78. O2 transport via diffusion (periplasm)
   O2 [periplasm] <-> O2 [cytosol]
   Genes: none (spontaneous)

79. Phosphate reversible transport via symport (periplasm)
   H+ [periplasm] + Phosphate [periplasm] <-> H+ [cytosol] + Phosphate [cytosol]
   Genes: ETEC_3261 or ETEC_3261

80. Phosphate transport via ABC system (uptake, periplasm), EC 3.6.3.27
   Phosphate [periplasm] + ATP [cytosol] + H2O [cytosol] -> 2 Phosphate [cytosol] + H+ [cytosol] + ADP [cytosol]
   Genes: ETEC_4017 and ETEC_4016 and ETEC_4018 and ETEC_4019

81. Selenate transport via proton symport (periplasm)
   2 H+ [periplasm] + Selenate [periplasm] -> 2 H+ [cytosol] + Selenate [cytosol]
   Genes: ETEC_2535 and ETEC_2538 and ETEC_2537 and ETEC_2536

82. Selenite transport via proton symport (periplasm)
   selenite [periplasm] + H+ [periplasm] -> H+ [cytosol] + selenite [cytosol]
   Genes: ETEC_2535 and ETEC_2538 and ETEC_2537 and ETEC_2536

83. Selenate glutathione reductase
   4 Reduced glutathione + 2 H+ + selenite -> Selenodiglutathione + Oxidized glutathione + 3 H2O  (cytosol)

84. Selenate glutathione reductase II
   Selenodiglutathione + H+ + NADPH -> Reduced glutathione + NADP+ + Glutathiolselenolate  (cytosol)

85. Selenate glutathione reductase III
   NADPH + Glutathiolselenolate -> Reduced glutathione + NADP+ + Selenide  (cytosol)

86. Arsenate reductase, EC 1.20.4.1
   2 Reduced glutathione + arsenate -> Oxidized glutathione + H2O + arsenite  (cytosol)
   Genes: ETEC_3750 and ETEC_1129

87. SO2 transport via diffusion (periplasm)
   sulfur dioxide [periplasm] <-> sulfur dioxide [cytosol]
   Genes: none (spontaneous)

88. Sulfate transport in via proton symport (periplasm to cytoplasm)
   H+ [periplasm] + Sulfate [periplasm] -> H+ [cytosol] + Sulfate [cytosol]
   Genes: ETEC_1310

89. Sulfate transport via ABC system (periplasm), EC 3.6.3.25
   Sulfate [periplasm] + ATP [cytosol] + H2O [cytosol] -> Sulfate [cytosol] + Phosphate [cytosol] + ADP [cytosol] + H+ [cytosol]
   Genes: (ETEC_2535 and ETEC_2538 and ETEC_2537 and ETEC_2536) or (ETEC_0767 and ETEC_0768 and ETEC_0769) or (ETEC_2535 and ETEC_2537 and ETEC_2536 and ETEC_4186)

90. Thiosulfate transport via ABC system (periplasm), EC 3.6.3.25
   Thiosulfate [periplasm] + ATP [cytosol] + H2O [cytosol] -> Phosphate [cytosol] + Thiosulfate [cytosol] + H+ [cytosol] + ADP [cytosol]
   Genes: (ETEC_2535 and ETEC_2538 and ETEC_2537 and ETEC_2536) or (ETEC_2535 and ETEC_2537 and ETEC_2536 and ETEC_4186)

91. Tungstate transport via ABC system (periplasm), EC 3.6.3.55
   tungstate [periplasm] + ATP [cytosol] + H2O [cytosol] -> tungstate [cytosol] + ADP [cytosol] + Phosphate [cytosol] + H+ [cytosol]
   Genes: ETEC_0767 and ETEC_0768 and ETEC_0769

92. ENTERtex
   H+ [periplasm] + Enterochelin [periplasm] -> Enterochelin [extracellular] + H+ [cytosol]
   Genes: ETEC_3307

93. Salmochelin S4 Fe III transport via ABC system periplasm
   Salmochelin-S4-Fe-III [periplasm] + ATP [cytosol] + H2O [cytosol] -> H+ [cytosol] + ADP [cytosol] + Salmochelin-S4-Fe-III [cytosol] + Phosphate [cytosol]
   Genes: ETEC_0622 and ETEC_0618 and ETEC_0620 and ETEC_0619

94. Salmochelin S4 Fe III binding spontaneous
   Fe3+ + Salmochelin-S4 -> Salmochelin-S4-Fe-III  (extracellular)
   Genes: none (spontaneous)

95. Salmochelin s2 Fe III sequestration
   Salmochelin-S2 + Fe3+ -> Salmochelin-S2-Fe-III  (extracellular)
   Genes: none (spontaneous)

96. Salmochelin s2 Fe III transport via ABC system periplasm
   Salmochelin-S2-Fe-III [periplasm] + ATP [cytosol] + H2O [cytosol] -> Salmochelin-S2-Fe-III [cytosol] + Phosphate [cytosol] + ADP [cytosol] + H+ [cytosol]
   Genes: ETEC_0622 and ETEC_0618 and ETEC_0620 and ETEC_0619

97. Cadmium (Cd+2) ABC transporter (periplasm), EC 3.6.3.3, 3.6.3.46
   Cadmium [cytosol] + ATP [cytosol] + H2O [cytosol] -> H+ [cytosol] + Phosphate [cytosol] + Cadmium [periplasm] + ADP [cytosol]
   Genes: ETEC_3715

98. Cadmium (+2) transport in via permease (no H+)
   Cadmium [periplasm] -> Cadmium [cytosol]
   Genes: ETEC_3312

99. Cadmium (Cd+2) transport out via proton antiport (periplasm)
   Cadmium [cytosol] + H+ [periplasm] -> H+ [cytosol] + Cadmium [periplasm]
   Genes: ETEC_4184 or ETEC_0756

100. Cobalt (Co+2) ABC transporter (periplasm)
   Co2+ [cytosol] + ATP [cytosol] + H2O [cytosol] -> Co2+ [periplasm] + H+ [cytosol] + ADP [cytosol] + Phosphate [cytosol]
   Genes: ETEC_3715

101. Cobalt transport in via permease (no H+)
   Co2+ [periplasm] -> Co2+ [cytosol]
   Genes: ETEC_3312 or ETEC_4094

102. Cobalt (Co+2) transport out via proton antiport (periplasm)
   H+ [periplasm] + Co2+ [cytosol] -> H+ [cytosol] + Co2+ [periplasm]
   Genes: ETEC_0756 or ETEC_4184

103. Potassium ABC transporter (periplasm), EC 3.6.3.10, 3.6.3.12
   potassium [periplasm] + ATP [cytosol] + H2O [cytosol] -> ADP [cytosol] + potassium [cytosol] + Phosphate [cytosol] + H+ [cytosol]
   Genes: ETEC_0713 and ETEC_0712 and kdpC

104. Potassium transport out via proton antiport (periplasm)
   potassium [cytosol] + H+ [periplasm] -> H+ [cytosol] + potassium [periplasm]
   Genes: ETEC_1322 or ETEC_0909 or ETEC_3601 or ETEC_0047

105. Potassium transport in via proton symport (periplasm)
   H+ [periplasm] + potassium [periplasm] -> H+ [cytosol] + potassium [cytosol]
   Genes: (ETEC_1395 and ETEC_3541 and ETEC_4124) or ETEC_1352 or (ETEC_1395 and ETEC_3541 and ETEC_0810) or ETEC_4038

106. Manganese (Mn+2) transport out via proton antiport (periplasm)
   H+ [periplasm] + Mn2+ [cytosol] -> Mn2+ [periplasm] + H+ [cytosol]
   Genes: ETEC_4184 or ETEC_0756

107. Manganese transport in via permease (no H+)
   Mn2+ [periplasm] -> Mn2+ [cytosol]
   Genes: ETEC_3312

108. Nickle (Ni+2) ABC transporter (periplasm), EC 3.6.3.24
   ATP [cytosol] + H2O [cytosol] + nickel [cytosol] -> nickel [periplasm] + H+ [cytosol] + Phosphate [cytosol] + ADP [cytosol]
   Genes: ETEC_3715

109. Nickel (+2) transport in via permease (no H+)
   nickel [periplasm] -> nickel [cytosol]
   Genes: ETEC_4094

110. Nickle (Ni+2) transport out via proton antiport (periplasm)
   H+ [periplasm] + nickel [cytosol] -> nickel [periplasm] + H+ [cytosol]
   Genes: ETEC_4184 or ETEC_0756

111. Nickel transport via ABC system (uptake, periplasm), EC 3.6.3.24
   nickel [periplasm] + ATP [cytosol] + H2O [cytosol] -> Phosphate [cytosol] + H+ [cytosol] + ADP [cytosol] + nickel [cytosol]
   Genes: (ETEC_3722 and ETEC_3723 and ETEC_3724 and ETEC_3725 and ETEC_3726) or ETEC_4590

112. Nitrite transport in via proton symport, reversible (periplasm)
   H+ [periplasm] + Nitrite [periplasm] <-> Nitrite [cytosol] + H+ [cytosol]
   Genes: ETEC_3618 or ETEC_1330

113. Nitrate transport in via nitrite antiport (periplasm)
   Nitrite [cytosol] + Nitrate [periplasm] -> Nitrate [cytosol] + Nitrite [periplasm]
   Genes: ETEC_1330

114. Zinc (Zn+2) ABC transporter, efflux (periplasm), EC 3.6.3.5
   Zinc [cytosol] + ATP [cytosol] + H2O [cytosol] -> Phosphate [cytosol] + H+ [cytosol] + Zinc [periplasm] + ADP [cytosol]
   Genes: ETEC_3715

115. Zinc transport in via permease (no H+)
   Zinc [periplasm] -> Zinc [cytosol]
   Genes: ETEC_3312

116. Zinc (Zn+2) transport out via proton antiport (periplasm)
   H+ [periplasm] + Zinc [cytosol] -> Zinc [periplasm] + H+ [cytosol]
   Genes: ETEC_4184 or ETEC_0756

117. Zinc (Zn+2) transport via ABC system (periplasm), EC 3.6.3.5
   ATP [cytosol] + Zinc [periplasm] + H2O [cytosol] -> Zinc [cytosol] + H+ [cytosol] + ADP [cytosol] + Phosphate [cytosol]
   Genes: ETEC_1890 and ETEC_1892 and ETEC_1891

Subsystem: Inorganic Ion Transport and Metabolism